BPE_RA10 (Devlin-Moyer/macaw): fatty acid beta-oxidation II (peroxisome)
Organism: an organism or community that the file does not name
3 reactions and 2 genes.

reaction | equation | compartment | EC | gene rule | PMID
ACYLCOASYN-RXN: 2,3,4-saturated fatty acyl-CoA ligase;Long-chain-fatty-acid--CoA ligase ACSBG2;long-chain acyl-CoA synthetase;short chain acyl-CoA synthetase;Long-chain-fatty-acid--CoA ligase 6;fatty acid-CoA ligase;fatty acid:CoA ligase (AMP-forming);fatty acyl-CoA synthetase;Long-chain-fatty-acid--CoA ligase ACSBG1;Long-chain-fatty-acid--CoA ligase 5;Long-chain-fatty-acid--CoA ligase 4;Long-chain-fatty-acid--CoA ligase 3 | ATP + CoA + CPD66-39 => AMP + diphosphate + Saturated-Fatty-Acyl-CoA | system | 6.2.1.3 | BP2811 | -
ENOYL-COA-HYDRAT-RXN: (3S)-3-hydroxyacyl-CoA hydro-lyase;Enoyl-CoA hydratase, mitochondrial;enoyl-CoA hydratase;2-enoyl-CoA hydratase | trans-2,3-dehydroacyl-CoA + H2O => (3S)-3-hydroxyacyl-CoA | system | 4.2.1.17 | BP0669 | -
OHACYL-COA-DEHYDROG-RXN: 3-hydroxyacyl-CoA dehydrogenase;(S)-3-hydroxyacyl-CoA:NAD+ oxidoreductase;3-hydroxyacyl-CoA dehydrogenase type-2;3S-hydroxyacyl-CoA dehydrogenase;Hydroxyacyl-coenzyme A dehydrogenase, mitochondrial | (3S)-3-hydroxyacyl-CoA + NAD+ => 3-KETOACYL-COA + NADH + H+ | system | 1.1.1.35 | BP0669 | -